# Glycerophospholipid metabolism - Vibrio parahaemolyticus O1:Kuk FDA_R31
KEGG pathway vpf00564
Organism: Vibrio parahaemolyticus O1:Kuk FDA_R31 (Prokaryotes > Bacteria > other Gammaproteobacteria > Vibrio)
Genes are placed on KEGG's reference pathway by orthology. The organism may not use every step.
Class: Metabolism > Lipid metabolism

[Phosphatidylethanolamine (PE) biosynthesis, PA => PS => PE (module M00093, complete in this genome)]
1. Phosphatidate => CDP-diacylglycerol. CTP + Phosphatidate <=> Diphosphate + CDP-diacylglycerol (R01799, EC 2.7.7.41). Catalysed by phosphatidate cytidylyltransferase: M634_13960.
2. CDP-diacylglycerol => Phosphatidylserine. CDP-diacylglycerol + L-Serine <=> CMP + Phosphatidylserine (R01800, EC 2.7.8.8). Catalysed by CDP-diacylglycerol---serine O-phosphatidyltransferase: pssA (M634_01175).
3. Phosphatidylserine => Phosphatidylethanolamine. Phosphatidylserine <=> Phosphatidylethanolamine + CO2 (R02055, EC 4.1.1.65). Catalysed by phosphatidylserine decarboxylase: psd (M634_00640).

[Further reactions]
1,2-Diacyl-sn-glycerol => Phosphatidate. ATP + 1,2-Diacyl-sn-glycerol <=> ADP + Phosphatidate (R02240, EC 2.7.1.107). Catalysed by diacylglycerol kinase (ATP): M634_02990, M634_20265.
Phosphatidylcholine => 1-Acyl-sn-glycero-3-phosphocholine. Phosphatidylcholine + H2O <=> 1-Acyl-sn-glycero-3-phosphocholine + Fatty acid (R01315, EC 3.1.1.4). Catalysed by phospholipase A1/A2: M634_08200, M634_21885.
Phosphatidylcholine => 2-Acyl-sn-glycero-3-phosphocholine. Phosphatidylcholine + H2O <=> 2-Acyl-sn-glycero-3-phosphocholine + Fatty acid (R01316, EC 3.1.1.32). Catalysed by phospholipase A1/A2: M634_08200, M634_21885.
sn-Glycero-3-phosphocholine => sn-Glycerol 3-phosphate + Choline. sn-Glycero-3-phosphocholine + H2O <=> Choline + sn-Glycerol 3-phosphate (R01030, EC 3.1.4.46). Catalysed by glycerophosphoryl diester phosphodiesterase: glpQ (M634_14300), M634_18825.
sn-Glycerol 3-phosphate <=> Glycerone phosphate. sn-Glycerol 3-phosphate + NAD+ <=> Glycerone phosphate + NADH + H+ (R00842, EC 1.1.1.94). Catalysed by glycerol-3-phosphate dehydrogenase (NAD(P)+): M634_00680.
1-Acyl-sn-glycerol 3-phosphate => Phosphatidate. Phosphatidate + CoA <=> 1-Acyl-sn-glycerol 3-phosphate + Acyl-CoA (R02241, EC 2.3.1.51). Catalysed by 1-acyl-sn-glycerol-3-phosphate acyltransferase: M634_15820.
sn-Glycerol 3-phosphate <=> Glycerone phosphate. sn-Glycerol 3-phosphate + NADP+ <=> Glycerone phosphate + NADPH + H+ (R00844, EC 1.1.1.94). Catalysed by glycerol-3-phosphate dehydrogenase (NAD(P)+): M634_00680.
sn-Glycerol 3-phosphate <=> Glycerone phosphate. sn-Glycerol 3-phosphate + FAD <=> Glycerone phosphate + FADH2 (R00848, EC 1.1.5.3). Catalysed by glycerol-3-phosphate dehydrogenase: glpD (M634_14325).
sn-Glycerol 3-phosphate => 1-Acyl-sn-glycerol 3-phosphate. sn-Glycerol 3-phosphate + Acyl-CoA <=> 1-Acyl-sn-glycerol 3-phosphate + CoA (R00851, EC 2.3.1.15). Catalysed by glycerol-3-phosphate O-acyltransferase: M634_01260.
sn-Glycerol 3-phosphate => 1-Acyl-sn-glycerol 3-phosphate. Acyl phosphate + sn-Glycerol 3-phosphate <=> 1-Acyl-sn-glycerol 3-phosphate + Orthophosphate (R12241, EC 2.3.1.275). Catalysed by acyl phosphate:glycerol-3-phosphate acyltransferase: M634_03965.
Phosphatidylserine => 2-Acyl-sn-glycero-3-phosphoserine. Phosphatidylserine + H2O <=> 2-Acyl-sn-glycero-3-phosphoserine + Fatty acid (R04034, EC 3.1.1.32). Catalysed by phospholipase A1/A2: M634_08200, M634_21885.
Phosphatidylethanolamine => 1-Acyl-sn-glycero-3-phosphoethanolamine. Phosphatidylethanolamine + H2O <=> 1-Acyl-sn-glycero-3-phosphoethanolamine + Fatty acid (R02053, EC 3.1.1.4). Catalysed by phospholipase A1/A2: M634_08200, M634_21885.
sn-Glycero-3-phosphoethanolamine => Ethanolamine + sn-Glycerol 3-phosphate. sn-Glycero-3-phosphoethanolamine + H2O <=> Ethanolamine + sn-Glycerol 3-phosphate (R01470, EC 3.1.4.46). Catalysed by glycerophosphoryl diester phosphodiesterase: glpQ, M634_18825.
Phosphatidylethanolamine => 2-Acyl-sn-glycero-3-phosphoethanolamine. Phosphatidylethanolamine + H2O <=> 2-Acyl-sn-glycero-3-phosphoethanolamine + Fatty acid (R02054, EC 3.1.1.32). Catalysed by phospholipase A1/A2: M634_08200, M634_21885.
CDP-diacylglycerol => Phosphatidylglycerophosphate. CDP-diacylglycerol + sn-Glycerol 3-phosphate <=> CMP + Phosphatidylglycerophosphate (R01801, EC 2.7.8.5). Catalysed by CDP-diacylglycerol---glycerol-3-phosphate 3-phosphatidyltransferase: M634_11945.
Phosphatidylglycerophosphate => Phosphatidylglycerol. Phosphatidylglycerophosphate + H2O <=> Phosphatidylglycerol + Orthophosphate (R02029, EC 3.1.3.27). Catalysed by phosphatidylglycerophosphatase A: M634_05345; phosphatidylglycerophosphatase B: M634_18705.
Phosphatidylglycerol => Cardiolipin. 2 Phosphatidylglycerol <=> Cardiolipin + Glycerol (R07390, EC 2.7.8.-). Catalysed by cardiolipin synthase A/B: cls (M634_07830).
Phosphatidylglycerol => Cardiolipin. Phosphatidylglycerol + Phosphatidylethanolamine <=> Cardiolipin + Ethanolamine (R11062, EC 2.7.8.-). Catalysed by cardiolipin synthase C: M634_10515, M634_19840.

[Other genes on the map]
M634_01390: lysophospholipase [K01048; EC 3.1.1.5]

[Modules complete in this genome]
Phosphatidylethanolamine (PE) biosynthesis, PA => PS => PE (M00093)
